Riboflavin metabolism in an organism or community that the file does not name
Subsystem of 2014_07_24_model (marichards/methanococcus), a genome-scale metabolic model of an organism or community that the file does not name. It holds 9 reactions and 4 genes.
The model file names no subsystems; reactions are grouped by the subsystem or pathway that their identifiers have in BiGG, VMH, KEGG or MetaCyc, so a group may be only a fragment of its pathway.

1. 5-amino-6-(5-phosphoribitylamino)uracil:NADP+ 1'-oxidoreductase, EC 1.1.1.193
   NADP + 5-Amino-6-5-phosphoribitylaminouracil <=> H + NADPH + 5-Amino-6-5-phosphoribosylaminouracil  (cytosol)
   Genes: mmp1348

2. 3,4-Dihydroxy-2-butanone 4-phosphate synthase, EC 4.1.99.12
   D-Ribulose5-phosphate => H + Formate + 3-4-dihydroxy-2-butanone4-phosphate  (cytosol)
   Genes: mmp0183

3. 6,7-Dimethyl-8-(1-D-ribityl)lumazine:6,7-dimethyl-8-(1-D-ribityl), EC 2.5.1.78
   4-1-D-Ribitylamino-5-aminouracil + 3-4-dihydroxy-2-butanone4-phosphate <=> H + 2 H2O + Phosphate + 6-7-Dimethyl-8-1-D-ribityllumazine  (cytosol)
   Genes: mmp0050

4. 6,7-Dimethyl-8-(1-D-ribityl)lumazine:6,7-dimethyl-8-(1-D-ribityl), EC 2.5.1.9
   2 6-7-Dimethyl-8-1-D-ribityllumazine => 4-1-D-Ribitylamino-5-aminouracil + Riboflavin  (cytosol)
   Genes: mmp0180

5. ATP:riboflavin 5'-phosphotransferase, EC 2.7.1.26
   Riboflavin + ATP => ADP + FMN  (cytosol)

6. ATP:FMN adenylyltransferase, EC 2.7.7.2
   ATP + FMN => PPi + FAD  (cytosol)

7. GTP 7,8-8,9-dihydrolase (pyrophosphate-forming), EC 3.5.4.25
   3 H2O + GTP => H + Formate + PPi + 2_5-Diamino-6-5'-phosphoribosylamino-4-pyrimidineone  (cytosol)
   Genes: mmp0183

8. 2,5-Diamino-6-hydroxy-4-(5-phosphoribosylamino)-pyrimidine, EC 3.5.4.26
   H + H2O + 2_5-Diamino-6-5'-phosphoribosylamino-4-pyrimidineone => NH3 + 5-Amino-6-5-phosphoribosylaminouracil  (cytosol)
   Genes: mmp1348

9. pyrimidine phosphatase, EC 3.1.3.-, 3.1.3.104
   H2O + 5-Amino-6-5-phosphoribitylaminouracil => H + Phosphate + 4-1-D-Ribitylamino-5-aminouracil  (cytosol)

Genes: mmp0180, mmp1348, mmp0050, mmp0183